One subsystem of 574093.3 (emmamglass/PATHGENN), a genome-scale metabolic model of Streptococcus pneumoniae AP200: 27 reactions and 45 genes.
The model file names no subsystems; reactions are grouped by the subsystem or pathway that their identifiers have in BiGG, VMH, KEGG or MetaCyc, so a group may be only a fragment of its pathway.
Identifiers like laca:LAC1533_1953 are KEGG genes, often of other species, which seem to stand in for this genome's matching genes.

1. Protein-N(pai)-phosphohistidine:sugar N(pai)-phosphotransferase, EC 2.7.1.69
   Dulcose + Protein N-pros-phosphohistidine <-> Galactitol 1-phosphate + Protein histidine  (cytosol)
   Genes: laca:LAC1533_1953 or eav:EH197_02780 or tte:TTE0181

2. Protein-N(pai)-phosphohistidine:sugar N(pai)-phosphotransferase, EC 2.7.1.69
   beta-Lactose + Protein N-pros-phosphohistidine <-> Lactose-6-phosphate + Protein histidine  (cytosol)
   Genes: eat:EAT1b_1051 or eft:M395_00605 or ecas:ECBG_02568 or snp:SPAP_0483 or sez:Sez_0459 or spd:SPD_1048 or snp:SPAP_1214 or erm:EYR00_14535 or spx:SPG_0432

3. Lactose 6-phosphate 6-phosphogalactohydrolase, EC 3.2.1.85
   H2O + Lactose-6-phosphate <-> beta-D-Glucose + 6-Phospho-D-galactose  (cytosol)
   Genes: snp:SPAP_0482 or spw:SPCG_1112

4. D-Galactose 6-phosphate ketol-isomerase, EC 5.3.1.26
   6-Phospho-D-galactose <-> D-Tagatose 6-phosphate  (cytosol)
   Genes: snp:SPAP_1219 or spd:SPD_1053

5. ATP:D-tagatose-6-phosphate 1-phosphotransferase, EC 2.7.1.11, 2.7.1.144, 2.7.1.56
   ATP + D-Tagatose 6-phosphate <-> D-Tagatose 1,6-biphosphate + ADP + H+  (cytosol)
   Genes: snp:SPAP_1218 or snp:SPAP_0925

6. CTP:D-Tagatose 6-phosphate 1-phosphotransferase, EC 2.7.1.11
   CTP + D-Tagatose 6-phosphate <-> H+ + CDP + D-Tagatose 1,6-biphosphate  (cytosol)
   Genes: snp:SPAP_0925

7. ITP:D-Tagatose 6-phosphate 1-phosphotransferase, EC 2.7.1.11
   ITP + D-Tagatose 6-phosphate <-> IDP + H+ + D-Tagatose 1,6-biphosphate  (cytosol)
   Genes: snp:SPAP_0925

8. UTP:D-Tagatose 6-phosphate 1-phosphotransferase, EC 2.7.1.11
   UTP + D-Tagatose 6-phosphate <-> UDP + H+ + D-Tagatose 1,6-biphosphate  (cytosol)
   Genes: snp:SPAP_0925

9. D-Tagatose 1,6-Bisphosphate D-Glyceraldehyde-3-Phosphate-Lyase (Glycerone-Phosphate-Forming), EC 4.1.2.40
   D-Tagatose 1,6-biphosphate <-> Glycerone-phosphate + Glyceraldehyde3-phosphate  (cytosol)
   Genes: snv:SPNINV200_10400 or sus:Acid_1436

10. Protein-N(pai)-phosphohistidine:N-Acetyl-D-galactosamine N(pai)-phosphotransferase, EC 2.7.1.69
   N-Acetyl-beta-D-galactosamine + Protein N-pros-phosphohistidine <-> N-Acetyl-D-galactosamine 6-phosphate + Protein histidine  (cytosol)
   Genes: spn:SP_0324 or sjj:SPJ_0318 or spn:SP_0325 or spn:SP_0321

11. Protein-N(Pai)-Phosphohistidine:D-Galactosamine N(Pai)-Phosphotransferase, EC 2.7.1.69
   D-Chondrosamine + Protein N-pros-phosphohistidine <-> D-Galactosamine 6-phosphate + Protein histidine  (cytosol)
   Genes: ppe:PEPE_0171 or spn:SP_0321

12. 4-epimerase, EC 5.1.3.2
   UDP-glucose <-> UDP-galactose  (cytosol)
   Genes: smb:smi_0341 or snp:SPAP_1628 or snp:SPAP_1138 or snp:SPAP_1824 or snp:SPAP_1862

13. UDPglucose:alpha-D-galactose-1-phosphate uridylyltransferase, EC 2.7.7.12
   D-Galactose 1-phosphate + UDP-glucose <-> UDP-galactose + Glucose-1-phosphate  (cytosol)
   Genes: too:C7K38_08200 or spn:SP_1829 or snp:SPAP_1848

14. Galactosylglycerol Galactohydrolase, EC 3.2.1.22
   Galactosylglycerol + H2O <-> Glycerol + Galactose  (cytosol)
   Genes: snp:SPAP_1896

15. Galactose Oxidase, EC 1.1.3.9
   Galactose + H2O + O2 -> D-Galactonate + H2O2 + H+  (cytosol)
   Genes: pbh:AAW51_0804

16. Manninotriose Galactohydrolase, EC 3.2.1.22
   Manninotriose + H2O <-> Galactose + Melibiose  (cytosol)
   Genes: snp:SPAP_1896

17. Melibiitol Galactohydrolase, EC 3.2.1.22
   Melibiitol + H2O <-> Sorbitol + Galactose  (cytosol)
   Genes: snp:SPAP_1896

18. Epimelibiose Galactohydrolase, EC 3.2.1.22
   Epimelibiose + H2O <-> D-Mannose + Galactose  (cytosol)
   Genes: snp:SPAP_1896

19. 3-O-Alpha-D-Galactosyl-1D-Myo-Inositol Galactohydrolase, EC 3.2.1.22
   Galactinol + H2O <-> Galactose + L-Inositol  (cytosol)
   Genes: snp:SPAP_1896

20. ATP:D-galactose 1-phosphotransferase, EC 2.7.1.6
   ATP + Galactose <-> ADP + H+ + D-Galactose 1-phosphate  (cytosol)
   Genes: spw:SPCG_1827

21. Melibiose Galactohydrolase, EC 3.2.1.22
   Melibiose + H2O <-> alpha-D-Galactose + ALPHA-D-GLUCOSE  (cytosol)
   Genes: snp:SPAP_1896

22. R06070, EC 3.2.1.-, 3.2.1.22
   Melitose + H2O <-> Sucrose + alpha-D-Galactose  (cytosol)
   Genes: snp:SPAP_1896

23. Sucrose Alpha-Glucohydrolase, EC 3.2.1.10, 3.2.1.20, 3.2.1.26
   H2O + Sucrose <-> D-Fructose + ALPHA-D-GLUCOSE  (cytosol)
   Genes: snp:SPAP_1729 or laci:CW733_16145 or tur:AT726_07565 or pbp:STSP1_01651 or snp:SPAP_1783

24. Stachyose Fructohydrolase, EC 3.2.1.26
   H2O + Stachyose <-> D-Fructose + Manninotriose  (cytosol)
   Genes: snp:SPAP_1729 or snp:SPAP_1783

25. Raffinose Fructohydrolase, EC 3.2.1.26
   H2O + Melitose <-> D-Fructose + Melibiose  (cytosol)
   Genes: snp:SPAP_1729 or snp:SPAP_1783

26. Lactose galactohydrolase, EC 3.2.1.108
   H2O + beta-Lactose <-> beta D-Galactose + ALPHA-D-GLUCOSE  (cytosol)
   Genes: lgo:JCM16774_1905 or stv:V470_03170 or snp:SPAP_0635 or alus:STSP2_02529

27. R03634, EC 3.2.1.22
   Stachyose + H2O <-> Melitose + alpha-D-Galactose  (cytosol)
   Genes: snp:SPAP_1896

Genes: laca:LAC1533_1953, eav:EH197_02780, tte:TTE0181, pbh:AAW51_0804, eat:EAT1b_1051, eft:M395_00605, ecas:ECBG_02568, snp:SPAP_0483, sez:Sez_0459, spd:SPD_1048, snp:SPAP_1214, erm:EYR00_14535, spx:SPG_0432, smb:smi_0341, snp:SPAP_1628, snp:SPAP_1138, snp:SPAP_1824, snp:SPAP_1862, snp:SPAP_1219, spd:SPD_1053, snp:SPAP_1218, snp:SPAP_0925, too:C7K38_08200, spn:SP_1829, snp:SPAP_1848, snp:SPAP_1896, lgo:JCM16774_1905, stv:V470_03170, snp:SPAP_0635, alus:STSP2_02529, spw:SPCG_1827, snp:SPAP_1729, snp:SPAP_1783, laci:CW733_16145, tur:AT726_07565, pbp:STSP1_01651, spn:SP_0324, sjj:SPJ_0318, spn:SP_0325, spn:SP_0321, snv:SPNINV200_10400, sus:Acid_1436, snp:SPAP_0482, spw:SPCG_1112, ppe:PEPE_0171

Subsystem: Galactose metabolism